One subsystem of Ec_iJR904 (svn2github/cytoscape), a genome-scale metabolic model of Escherichia coli str. K-12 substr. MG1655: 8 reactions and 10 genes.

- ATP + GTP + H2O + Sulfate -> Adenosine 5 phosphosulfate + GDP + Phosphate + Diphosphate in the cytosol. Sulfate adenyltransferase (EC 2.7.7.4), encoded by cysN [b2751] and cysD [b2752].
- Adenosine 5 phosphosulfate + ATP -> ADP + H + 3 Phosphoadenylyl sulfate in the cytosol. adenylyl sulfate kinase (EC 2.7.1.25), encoded by cysC [b2750].
- 3 Phosphoadenylyl sulfate + Reduced thioredoxin -> 2 H + Adenosine 3 5 bisphosphate + Sulfite + Oxidized thioredoxin in the cytosol. phosphoadenylyl sulfate reductase thioredoxin (EC 1.8.4.8), encoded by cysH [b2762].
- H2O + Adenosine 3 5 bisphosphate -> AMP + Phosphate in the cytosol. 3 5 bisphosphate nucleotidase (EC 3.1.3.7), no gene assigned.
- 3 H2O + Hydrogen sulfide + 3 Nicotinamide adenine dinucleotide phosphate <-> 5 H + 3 Nicotinamide adenine dinucleotide phosphate reduced + Sulfite in the cytosol. sulfite reductase NADPH2 (EC 1.8.2.2), encoded by cysI [b2763] and cysJ [b2764].
- Acetyl CoA + L Serine <-> O Acetyl L serine + Coenzyme A in the cytosol. serine O acetyltransferase (EC 2.3.1.30), encoded by cysE [b3607].
- O Acetyl L serine + Hydrogen sulfide -> Acetate + L Cysteine + H in the cytosol. cysteine synthase (EC 2.5.1.47, 2.5.1.65), encoded by cysK [b2414] or cysM [b2421].
- L Cysteine + H2O -> Hydrogen sulfide + Ammonium + Pyruvate in the cytosol. Cysteine Desulfhydrase (EC 4.1.99.1), encoded by tnaA [b3708].

Genes: cysC, tnaA, cysK, cysM, cysH, cysN, cysD, cysE, cysI, cysJ

Subsystem: Cysteine Metabolism